# Metabolic pathways - Conger conger (European conger) (part 2 of 12)
KEGG pathway ccog01100
Organism: Conger conger (European conger) (Eukaryotes > Animals > Fishes > other Teleostei)
Projected from a reference pathway through KEGG orthologs, so not all of it need apply to this organism.

Glycolysis (Embden-Meyerhof pathway), glucose => pyruvate (module M00001, complete in this genome)
3) D-Fructose 6-phosphate <=> D-Fructose 1,6-bisphosphate. ATP + D-Fructose 6-phosphate <=> ADP + D-Fructose 1,6-bisphosphate (R00756, EC 2.7.1.11). Catalysed by 6-phosphofructokinase 1: pfkmb (133109351), 133116984, pfklb (133123357), pfkpa (133125857), 133138330.
4) D-Fructose 1,6-bisphosphate <=> Glycerone phosphate + D-Glyceraldehyde 3-phosphate (R01068, EC 4.1.2.13). Catalysed by fructose-bisphosphate aldolase, class I: aldoca (133107816), aldoaa (133115411), aldoab (133121872), aldob (133131006), aldocb (133132330).
5) Glycerone phosphate <=> D-Glyceraldehyde 3-phosphate. D-Glyceraldehyde 3-phosphate <=> Glycerone phosphate (R01015, EC 5.3.1.1). Catalysed by triosephosphate isomerase (TIM): tpi1b (133124915), 133137820.
6) D-Glyceraldehyde 3-phosphate <=> 3-Phospho-D-glyceroyl phosphate. D-Glyceraldehyde 3-phosphate + Orthophosphate + NAD+ <=> 3-Phospho-D-glyceroyl phosphate + NADH + H+ (R01061, EC 1.2.1.12). Catalysed by glyceraldehyde 3-phosphate dehydrogenase (phosphorylating): gapdh (133124564), 133137459; glyceraldehyde-3-phosphate dehydrogenase (phosphorylating), spermatogenic: gapdhs (133127026).
7) 3-Phospho-D-glyceroyl phosphate <=> 3-Phospho-D-glycerate. ATP + 3-Phospho-D-glycerate <=> ADP + 3-Phospho-D-glyceroyl phosphate (R01512, EC 2.7.2.3). Catalysed by phosphoglycerate kinase: pgk1 (133132969).
8) 3-Phospho-D-glycerate <=> 2-Phospho-D-glycerate. 2-Phospho-D-glycerate <=> 3-Phospho-D-glycerate (R01518, EC 5.4.2.11). Catalysed by 2,3-bisphosphoglycerate-dependent phosphoglycerate mutase: pgam2 (133105599), 133118038, pgam1b (133122713); bisphosphoglycerate/phosphoglycerate mutase: 133119048.
9) 2-Phospho-D-glycerate <=> Phosphoenolpyruvate. 2-Phospho-D-glycerate <=> Phosphoenolpyruvate + H2O (R00658, EC 4.2.1.11). Catalysed by enolase 1/2/3: eno1a (133109546), eno3 (133123927), 133124858, 133132636, 133132637, 133136776, 133138413; enolase 4: eno4 (133118615).
10) Phosphoenolpyruvate <=> Pyruvate. ATP + Pyruvate <=> ADP + Phosphoenolpyruvate (R00200, EC 2.7.1.40). Catalysed by pyruvate kinase: 133111203, pkma (133130185), pklr (133130268).

O-glycan biosynthesis, mannose type (core M3) (module M00872, complete in this genome)
1) Dolichyl phosphate D-mannose + [Protein]-L-serine <=> (Man)1 (Ser/Thr)1. Dolichyl phosphate D-mannose + [Protein]-L-serine <=> Dolichyl phosphate + G13027 (R07620, EC 2.4.1.109). Catalysed by dolichyl-phosphate-mannose-protein mannosyltransferase: pomt2 (133133211), pomt1 (133140581).
2) (Man)1 (Ser/Thr)1 <=> (GlcNAc)1 (Man)1 (Ser/Thr)1. UDP-N-acetyl-D-glucosamine + G13027 <=> UDP + G13087 (R11407, EC 2.4.1.312). Catalysed by protein O-mannose beta-1,4-N-acetylglucosaminyltransferase: pomgnt2 (133132099).
3) (GlcNAc)1 (Man)1 (Ser/Thr)1 <=> O-mannose core M3. G13087 + UDP-N-acetyl-D-galactosamine <=> O-mannose core M3 + UDP (R12292, EC 2.4.1.313). Catalysed by beta-1,3-N-acetylgalactosaminyltransferase 2: b3galnt2 (133118407).
4) O-mannose core M3 <=> Phospho-core M3. O-mannose core M3 + ATP <=> Phospho-core M3 + ADP (R12293, EC 2.7.1.183). Catalysed by glycoprotein-mannosyl O6-kinase: pomk (133131085).
5) New starting compound: CTP + D-Ribitol 5-phosphate <=> CDP-ribitol. CTP + D-Ribitol 5-phosphate <=> Diphosphate + CDP-ribitol (R02921, EC 2.7.7.40). Catalysed by D-ribitol-5-phosphate cytidylyltransferase: crppa (133140422).
6) CDP-ribitol + Phospho-core M3 <=> (GalNAc)1 (GlcNAc)1 (Man)1 (Rib-ol)1 (P)2 (Ser/Thr)1. Phospho-core M3 + CDP-ribitol <=> G13093 + CMP (R12294, EC 2.7.8.-). Catalysed by fukutin: fktn (133141701).
7) (GalNAc)1 (GlcNAc)1 (Man)1 (Rib-ol)1 (P)2 (Ser/Thr)1 <=> (GalNAc)1 (GlcNAc)1 (Man)1 (Rib-ol)2 (P)3 (Ser/Thr)1. G13093 + CDP-ribitol <=> G13094 + CMP (R12295, EC 2.7.8.-). Catalysed by fukutin-related protein: fkrp (133108292).
8) (GalNAc)1 (GlcNAc)1 (Man)1 (Rib-ol)2 (P)3 (Ser/Thr)1 <=> (GalNAc)1 (GlcNAc)1 (Man)1 (Rib-ol)2 (Xyl)1 (P)3 (Ser/Thr)1. UDP-D-xylose + G13094 <=> UDP + G13095 (R12244, EC 2.4.2.61). Catalysed by alpha-dystroglycan beta1,4-xylosyltransferase: rxylt1 (133135072).
9) (GalNAc)1 (GlcNAc)1 (Man)1 (Rib-ol)2 (Xyl)1 (P)3 (Ser/Thr)1 <=> (GalNAc)1 (GlcA)1 (GlcNAc)1 (Man)1 (Rib-ol)2 (Xyl)1 (P)3 (Ser/Thr)1. G13095 + UDP-D-glucuronate <=> G13096 + UDP (R12296, EC 2.4.1.-). Catalysed by beta-1,4-glucuronyltransferase 1: b4gat1 (133124281).
10) (GalNAc)1 (GlcA)1 (GlcNAc)1 (Man)1 (Rib-ol)2 (Xyl)1 (P)3 (Ser/Thr)1 <=> (GalNAc)1 (GlcA)1 (GlcNAc)1 (Man)1 (Rib-ol)2 (Xyl)2 (P)3 (Ser/Thr)1. G13096 + UDP-D-xylose <=> G13097 + UDP (R12297, EC 2.4.2.-). Catalysed by glycosyltransferase-like protein LARGE: large1 (133119038), large2 (133130792), 133134551.
11) (GalNAc)1 (GlcA)1 (GlcNAc)1 (Man)1 (Rib-ol)2 (Xyl)2 (P)3 (Ser/Thr)1 <=> (GalNAc)1 (GlcA)2 (GlcNAc)1 (Man)1 (Rib-ol)2 (Xyl)2 (P)3 (Ser/Thr)1. G13097 + UDP-D-glucuronate <=> G13098 + UDP (R12298, EC 2.4.1.-). Catalysed by glycosyltransferase-like protein LARGE: large1, large2, 133134551.

De novo purine biosynthesis, PRPP + glutamine => IMP (module M00048, complete in this genome)
1) 5-Phospho-alpha-D-ribose 1-diphosphate + L-Glutamine <=> 5-Phosphoribosylamine. 5-Phosphoribosylamine + Diphosphate + L-Glutamate <=> L-Glutamine + 5-Phospho-alpha-D-ribose 1-diphosphate + H2O (R01072, EC 2.4.2.14). Catalysed by amidophosphoribosyltransferase: ppat (133126191).
2) 5-Phosphoribosylamine <=> 5'-Phosphoribosylglycinamide. ATP + 5-Phosphoribosylamine + Glycine <=> ADP + Orthophosphate + 5'-Phosphoribosylglycinamide (R04144, EC 6.3.4.13). Catalysed by phosphoribosylamine--glycine ligase / phosphoribosylglycinamide formyltransferase / phosphoribosylformylglycinamidine cyclo-ligase: gart (133116448).
3) 5'-Phosphoribosylglycinamide <=> 5'-Phosphoribosyl-N-formylglycinamide. 10-Formyltetrahydrofolate + 5'-Phosphoribosylglycinamide <=> Tetrahydrofolate + 5'-Phosphoribosyl-N-formylglycinamide (R04325, EC 2.1.2.2). Catalysed by phosphoribosylamine--glycine ligase / phosphoribosylglycinamide formyltransferase / phosphoribosylformylglycinamidine cyclo-ligase: gart.
4) 5'-Phosphoribosyl-N-formylglycinamide <=> 2-(Formamido)-N1-(5'-phosphoribosyl)acetamidine. ATP + 5'-Phosphoribosyl-N-formylglycinamide + L-Glutamine + H2O <=> ADP + Orthophosphate + 2-(Formamido)-N1-(5'-phosphoribosyl)acetamidine + L-Glutamate (R04463, EC 6.3.5.3). Catalysed by phosphoribosylformylglycinamidine synthase: pfas (133126786).
5) 2-(Formamido)-N1-(5'-phosphoribosyl)acetamidine <=> Aminoimidazole ribotide. ATP + 2-(Formamido)-N1-(5'-phosphoribosyl)acetamidine <=> ADP + Orthophosphate + Aminoimidazole ribotide (R04208, EC 6.3.3.1). Catalysed by phosphoribosylamine--glycine ligase / phosphoribosylglycinamide formyltransferase / phosphoribosylformylglycinamidine cyclo-ligase: gart.
6) Aminoimidazole ribotide <=> 5-Carboxyamino-1-(5-phospho-D-ribosyl)imidazole. Reaction R07404. No gene is listed for this step.
7) 5-Carboxyamino-1-(5-phospho-D-ribosyl)imidazole <=> 1-(5-Phospho-D-ribosyl)-5-amino-4-imidazolecarboxylate. Reaction R07405. No gene is listed for this step.
- Alternative to steps 6-7: Aminoimidazole ribotide <=> 1-(5-Phospho-D-ribosyl)-5-amino-4-imidazolecarboxylate. 1-(5-Phospho-D-ribosyl)-5-amino-4-imidazolecarboxylate <=> Aminoimidazole ribotide + CO2 (R04209, EC 4.1.1.21). Catalysed by phosphoribosylaminoimidazole carboxylase / phosphoribosylaminoimidazole-succinocarboxamide synthase: paics (133126192).
8) 1-(5-Phospho-D-ribosyl)-5-amino-4-imidazolecarboxylate <=> 1-(5'-Phosphoribosyl)-5-amino-4-(N-succinocarboxamide)-imidazole. ATP + 1-(5-Phospho-D-ribosyl)-5-amino-4-imidazolecarboxylate + L-Aspartate <=> ADP + Orthophosphate + 1-(5'-Phosphoribosyl)-5-amino-4-(N-succinocarboxamide)-imidazole (R04591, EC 6.3.2.6). Catalysed by phosphoribosylaminoimidazole carboxylase / phosphoribosylaminoimidazole-succinocarboxamide synthase: paics.
9) 1-(5'-Phosphoribosyl)-5-amino-4-(N-succinocarboxamide)-imidazole <=> 1-(5'-Phosphoribosyl)-5-amino-4-imidazolecarboxamide. 1-(5'-Phosphoribosyl)-5-amino-4-(N-succinocarboxamide)-imidazole <=> Fumarate + 1-(5'-Phosphoribosyl)-5-amino-4-imidazolecarboxamide (R04559, EC 4.3.2.2). Catalysed by adenylosuccinate lyase: adsl (133114530).
10) 1-(5'-Phosphoribosyl)-5-amino-4-imidazolecarboxamide <=> 1-(5'-Phosphoribosyl)-5-formamido-4-imidazolecarboxamide. 10-Formyltetrahydrofolate + 1-(5'-Phosphoribosyl)-5-amino-4-imidazolecarboxamide <=> Tetrahydrofolate + 1-(5'-Phosphoribosyl)-5-formamido-4-imidazolecarboxamide (R04560, EC 2.1.2.3). Catalysed by phosphoribosylaminoimidazolecarboxamide formyltransferase / IMP cyclohydrolase: atic (133124413).
11) 1-(5'-Phosphoribosyl)-5-formamido-4-imidazolecarboxamide <=> IMP. IMP + H2O <=> 1-(5'-Phosphoribosyl)-5-formamido-4-imidazolecarboxamide (R01127, EC 3.5.4.10). Catalysed by phosphoribosylaminoimidazolecarboxamide formyltransferase / IMP cyclohydrolase: atic.

Lysine degradation, lysine => saccharopine => acetoacetyl-CoA (module M00032, complete in this genome)
1) L-Lysine <=> N6-(L-1,3-Dicarboxypropyl)-L-lysine. N6-(L-1,3-Dicarboxypropyl)-L-lysine + NADP+ + H2O <=> L-Lysine + 2-Oxoglutarate + NADPH + H+ (R00716, EC 1.5.1.8). Catalysed by alpha-aminoadipic semialdehyde synthase: 133135312, aass (133135425).
2) N6-(L-1,3-Dicarboxypropyl)-L-lysine <=> L-2-Aminoadipate 6-semialdehyde. N6-(L-1,3-Dicarboxypropyl)-L-lysine + NAD+ + H2O <=> L-Glutamate + L-2-Aminoadipate 6-semialdehyde + NADH + H+ (R02313, EC 1.5.1.9). Catalysed by alpha-aminoadipic semialdehyde synthase: 133135312, aass.
3) L-2-Aminoadipate 6-semialdehyde <=> L-2-Aminoadipate. L-2-Aminoadipate 6-semialdehyde + NAD+ + H2O <=> L-2-Aminoadipate + NADH + H+ (R03102, EC 1.2.1.31). Catalysed by aldehyde dehydrogenase family 7 member A1: aldh7a1 (133141910). Alternatively: L-2-Aminoadipate 6-semialdehyde + NADP+ + H2O <=> L-2-Aminoadipate + NADPH + H+ (R03103, EC 1.2.1.31). Catalysed by aldehyde dehydrogenase family 7 member A1: aldh7a1.
4) L-2-Aminoadipate <=> 2-Oxoadipate. L-2-Aminoadipate + 2-Oxoglutarate <=> 2-Oxoadipate + L-Glutamate (R01939, EC 2.6.1.39). Catalysed by kynurenine/2-aminoadipate aminotransferase: aadat (133135228).
5) 2-Oxoadipate + Enzyme N6-(lipoyl)lysine => [Dihydrolipoyllysine-residue succinyltransferase] S-glutaryldihydrolipoyllysine. 2-Oxoadipate + Enzyme N6-(lipoyl)lysine <=> [Dihydrolipoyllysine-residue succinyltransferase] S-glutaryldihydrolipoyllysine + CO2 (R01940, EC 1.2.4.-). Catalysed by 2-oxoadipate dehydrogenase E1 component: dhtkd1 (133134673). Alternatively: 2-Oxoadipate + Thiamin diphosphate <=> 4-Carboxy-1-hydroxybutyryl-ThPP + CO2 (R13166, EC 1.2.4.-). Catalysed by 2-oxoadipate dehydrogenase E1 component: dhtkd1. Then: 4-Carboxy-1-hydroxybutyryl-ThPP + Enzyme N6-(lipoyl)lysine <=> [Dihydrolipoyllysine-residue succinyltransferase] S-glutaryldihydrolipoyllysine + Thiamin diphosphate (R13167, EC 1.2.4.-). Catalysed by 2-oxoadipate dehydrogenase E1 component: dhtkd1.
6) [Dihydrolipoyllysine-residue succinyltransferase] S-glutaryldihydrolipoyllysine => Glutaryl-CoA. Glutaryl-CoA + Enzyme N6-(dihydrolipoyl)lysine <=> CoA + [Dihydrolipoyllysine-residue succinyltransferase] S-glutaryldihydrolipoyllysine (R02571, EC 2.3.1.61). Catalysed by 2-oxoglutarate dehydrogenase E2 component (dihydrolipoamide succinyltransferase): dlst (133108599), 133129724.
- Alternative to steps 5-6: 2-Oxoadipate <=> Glutaryl-CoA. 2-Oxoadipate + CoA + NAD+ <=> Glutaryl-CoA + CO2 + NADH + H+ (R01933, EC 1.2.1.-). Catalysed by dihydrolipoyl dehydrogenase: dldh (133135714); 2-oxoglutarate dehydrogenase E2 component (dihydrolipoamide succinyltransferase): dlst, 133129724; 2-oxoadipate dehydrogenase E1 component: dhtkd1.
7) New starting compound: Enzyme N6-(dihydrolipoyl)lysine <=> Enzyme N6-(lipoyl)lysine. Enzyme N6-(dihydrolipoyl)lysine + NAD+ <=> Enzyme N6-(lipoyl)lysine + NADH + H+ (R07618, EC 1.8.1.4). Catalysed by dihydrolipoyl dehydrogenase: dldh.
8) From the product of step 6: Glutaryl-CoA <=> Crotonoyl-CoA. Glutaryl-CoA + Electron-transferring flavoprotein <=> Crotonoyl-CoA + Reduced electron-transferring flavoprotein + CO2 (R02488, EC 1.3.8.6). Catalysed by glutaryl-CoA dehydrogenase: gcdhb (133115274), gcdha (133121864).
9) Crotonoyl-CoA <=> (S)-3-Hydroxybutanoyl-CoA. Reaction R03026 (echs1, ehhadh, hadhaa), as in step 26 of module M00087.
10) (S)-3-Hydroxybutanoyl-CoA <=> Acetoacetyl-CoA. Reaction R01975 (hadh, ehhadh), as in step 27 of module M00087.

Methionine salvage pathway (module M00034, complete in this genome)
1) L-Methionine <=> S-Adenosyl-L-methionine. Orthophosphate + Diphosphate + S-Adenosyl-L-methionine <=> ATP + L-Methionine + H2O (R00177, EC 2.5.1.6). Catalysed by S-adenosylmethionine synthetase: mat1a (133118542), 133122170, mat2b (133132965), mat2ab (133140623), mat2al (133142435).
2) S-Adenosyl-L-methionine <=> S-Adenosylmethioninamine. S-Adenosyl-L-methionine + H+ <=> S-Adenosylmethioninamine + CO2 (R00178, EC 4.1.1.50). Catalysed by S-adenosylmethionine decarboxylase: amd1 (133129073).
3) S-Adenosylmethioninamine <=> 5'-Methylthioadenosine. S-Adenosylmethioninamine + Putrescine <=> 5'-Methylthioadenosine + Spermidine (R01920, EC 2.5.1.16). Catalysed by spermidine synthase: srm (133138898).
4) 5'-Methylthioadenosine <=> 5-Methylthio-D-ribose. Reaction R01401. No gene is listed for this step.
5) 5-Methylthio-D-ribose <=> S-Methyl-5-thio-D-ribose 1-phosphate. Reaction R04143. No gene is listed for this step.
- Alternative to steps 4-5: 5'-Methylthioadenosine <=> S-Methyl-5-thio-D-ribose 1-phosphate. 5'-Methylthioadenosine + Orthophosphate <=> Adenine + S-Methyl-5-thio-D-ribose 1-phosphate (R01402, EC 2.4.2.28). Catalysed by 5'-methylthioadenosine phosphorylase: mtap (133130408); purine-nucleoside/S-methyl-5'-thioadenosine phosphorylase / adenosine deaminase: lacc1 (133117123).
6) S-Methyl-5-thio-D-ribose 1-phosphate <=> S-Methyl-5-thio-D-ribulose 1-phosphate (R04420, EC 5.3.1.23). Catalysed by methylthioribose-1-phosphate isomerase: 133115099, mri1 (133122189).
7) S-Methyl-5-thio-D-ribulose 1-phosphate <=> 2,3-Diketo-5-methylthiopentyl-1-phosphate. S-Methyl-5-thio-D-ribulose 1-phosphate <=> 2,3-Diketo-5-methylthiopentyl-1-phosphate + H2O (R07392, EC 4.2.1.109). Catalysed by methylthioribulose-1-phosphate dehydratase: apip (133131018).
8) 2,3-Diketo-5-methylthiopentyl-1-phosphate <=> 2-Hydroxy-3-keto-5-methylthiopentenyl-1-phosphate. Reaction R07393. No gene is listed for this step.
9) 2-Hydroxy-3-keto-5-methylthiopentenyl-1-phosphate <=> 1,2-Dihydroxy-5-(methylthio)pent-1-en-3-one. Reaction R07394. No gene is listed for this step.
- Alternative to steps 8-9: 2,3-Diketo-5-methylthiopentyl-1-phosphate <=> 1,2-Dihydroxy-5-(methylthio)pent-1-en-3-one. 2,3-Diketo-5-methylthiopentyl-1-phosphate + H2O <=> 1,2-Dihydroxy-5-(methylthio)pent-1-en-3-one + Orthophosphate (R07395, EC 3.1.3.77). Catalysed by enolase-phosphatase E1: enoph1 (133141982).
10) 1,2-Dihydroxy-5-(methylthio)pent-1-en-3-one <=> 4-Methylthio-2-oxobutanoic acid. 1,2-Dihydroxy-5-(methylthio)pent-1-en-3-one + Oxygen <=> 4-Methylthio-2-oxobutanoic acid + Formate (R07364, EC 1.13.11.54). Catalysed by 1,2-dihydroxy-3-keto-5-methylthiopentene dioxygenase: adi1 (133123137).
11) 4-Methylthio-2-oxobutanoic acid <=> L-Methionine. 4-Methylthio-2-oxobutanoic acid + L-Glutamate <=> L-Methionine + 2-Oxoglutarate (R07396, EC 2.6.1.5). Catalysed by tyrosine aminotransferase: tat (133131009).

Leucine degradation, leucine => acetoacetate + acetyl-CoA (module M00036, complete in this genome)
1) L-Leucine <=> 4-Methyl-2-oxopentanoate. L-Leucine + 2-Oxoglutarate <=> 4-Methyl-2-oxopentanoate + L-Glutamate (R01090, EC 2.6.1.42). Catalysed by branched-chain amino acid aminotransferase: 133114842, bcat2 (133115527), bcat1 (133134605).
2) 4-Methyl-2-oxopentanoate + Enzyme N6-(lipoyl)lysine => [Dihydrolipoyllysine-residue (2-methylpropanoyl)transferase] S-(3-methylbutanoyl)dihydrolipoyllysine. 4-Methyl-2-oxopentanoate + Thiamin diphosphate <=> 3-Methyl-1-hydroxybutyl-ThPP + CO2 (R07601, EC 1.2.4.4). Catalysed by 2-oxoisovalerate dehydrogenase E1 component subunit alpha: bckdha (133107362), 133132678; 2-oxoisovalerate dehydrogenase E1 component subunit beta: bckdhb (133110221). Then: 3-Methyl-1-hydroxybutyl-ThPP + Enzyme N6-(lipoyl)lysine <=> [Dihydrolipoyllysine-residue (2-methylpropanoyl)transferase] S-(3-methylbutanoyl)dihydrolipoyllysine + Thiamin diphosphate (R07602, EC 1.2.4.4). Catalysed by 2-oxoisovalerate dehydrogenase E1 component subunit alpha: bckdha, 133132678; 2-oxoisovalerate dehydrogenase E1 component subunit beta: bckdhb.
3) [Dihydrolipoyllysine-residue (2-methylpropanoyl)transferase] S-(3-methylbutanoyl)dihydrolipoyllysine <=> 3-Methylbutanoyl-CoA + Enzyme N6-(dihydrolipoyl)lysine. 3-Methylbutanoyl-CoA + Enzyme N6-(dihydrolipoyl)lysine <=> CoA + [Dihydrolipoyllysine-residue (2-methylpropanoyl)transferase] S-(3-methylbutanoyl)dihydrolipoyllysine (R04097, EC 2.3.1.168). Catalysed by 2-oxoisovalerate dehydrogenase E2 component (dihydrolipoyl transacylase): dbt (133126457).
4) Enzyme N6-(dihydrolipoyl)lysine <=> Enzyme N6-(lipoyl)lysine. Reaction R07618 (dldh), as in step 7 of module M00032.
5) From the product of step 3: 3-Methylbutanoyl-CoA <=> 3-Methylcrotonyl-CoA. 3-Methylbutanoyl-CoA + FAD <=> 3-Methylcrotonyl-CoA + FADH2 (R04095, EC 1.3.8.7). Catalysed by acyl-CoA dehydrogenase: acadm.
6) 3-Methylcrotonyl-CoA <=> 3-Methylglutaconyl-CoA. ATP + 3-Methylcrotonyl-CoA + HCO3- <=> ADP + Orthophosphate + 3-Methylglutaconyl-CoA (R04138, EC 6.4.1.4). Catalysed by 3-methylcrotonyl-CoA carboxylase alpha subunit: mccc1 (133126848); 3-methylcrotonyl-CoA carboxylase beta subunit: si:ch211-198n5.11 (133127039), mccc2 (133140570).
7) 3-Methylglutaconyl-CoA <=> (S)-3-Hydroxy-3-methylglutaryl-CoA. (S)-3-Hydroxy-3-methylglutaryl-CoA <=> 3-Methylglutaconyl-CoA + H2O (R02085, EC 4.2.1.18). Catalysed by methylglutaconyl-CoA hydratase: auh (133105512).
8) (S)-3-Hydroxy-3-methylglutaryl-CoA <=> Acetoacetate. (S)-3-Hydroxy-3-methylglutaryl-CoA <=> Acetyl-CoA + Acetoacetate (R01360, EC 4.1.3.4). Catalysed by hydroxymethylglutaryl-CoA lyase: hmgcl (133109627), hmgcll1 (133118295).

Gluconeogenesis, oxaloacetate => fructose-6P (module M00003, complete in this genome)
1) Oxaloacetate <=> Phosphoenolpyruvate. GTP + Oxaloacetate <=> GDP + Phosphoenolpyruvate + CO2 (R00431, EC 4.1.1.32). Catalysed by phosphoenolpyruvate carboxykinase (GTP): pck1 (133110008), pck2 (133137115). Alternatively: ITP + Oxaloacetate <=> IDP + Phosphoenolpyruvate + CO2 (R00726, EC 4.1.1.32). Catalysed by phosphoenolpyruvate carboxykinase (GTP): pck1, pck2.
2) Phosphoenolpyruvate <=> 2-Phospho-D-glycerate. Reaction R00658 (eno1a, eno3, 133124858, 133132636, 133132637, 133136776, 133138413, eno4), as in step 9 of module M00001.
3) 2-Phospho-D-glycerate <=> 3-Phospho-D-glycerate. Reaction R01518 (pgam2, 133118038, pgam1b, 133119048), as in step 8 of module M00001.
4) 3-Phospho-D-glycerate <=> 3-Phospho-D-glyceroyl phosphate. Reaction R01512 (pgk1), as in step 7 of module M00001.
5) 3-Phospho-D-glyceroyl phosphate <=> D-Glyceraldehyde 3-phosphate. Reaction R01061 (gapdh, 133137459, gapdhs), as in step 6 of module M00001.
6) D-Glyceraldehyde 3-phosphate <=> Glycerone phosphate. Reaction R01015 (tpi1b, 133137820), as in step 5 of module M00001.
7) Glycerone phosphate + D-Glyceraldehyde 3-phosphate <=> D-Fructose 1,6-bisphosphate. Reaction R01068 (aldoca, aldoaa, aldoab, aldob, aldocb), as in step 4 of module M00001.
8) D-Fructose 1,6-bisphosphate <=> D-Fructose 6-phosphate. D-Fructose 1,6-bisphosphate + H2O <=> D-Fructose 6-phosphate + Orthophosphate (R00762, EC 3.1.3.11). Catalysed by fructose-1,6-bisphosphatase I: fbp2 (133140279).

N-glycan biosynthesis, complex type (module M00075, complete in this genome)
1) (GlcNAc)3 (Man)5 (Asn)1 <=> (GlcNAc)3 (Man)3 (Asn)1. G00013 + 2 H2O <=> G00014 + 2 alpha-D-Mannose (R05984, EC 3.2.1.114). Catalysed by alpha-mannosidase II: man2a2 (133130906), man2a1 (133142312).
2) (GlcNAc)3 (Man)3 (Asn)1 <=> (GlcNAc)4 (Man)3 (Asn)1. UDP-N-acetyl-D-glucosamine + G00014 <=> UDP + G00015 (R05985, EC 2.4.1.143). Catalysed by alpha-1,6-mannosyl-glycoprotein beta-1,2-N-acetylglucosaminyltransferase: 133129395, si:ch73-91k6.2 (133132181), 133133080.
3) (GlcNAc)4 (Man)3 (Asn)1 <=> (GlcNAc)5 (Man)3 (Asn)1. UDP-N-acetyl-D-glucosamine + G00015 <=> UDP + G00019 (R05986, EC 2.4.1.144). Catalysed by beta-1,4-mannosyl-glycoprotein beta-1,4-N-acetylglucosaminyltransferase: 133122002.
4) From the product of step 2: (GlcNAc)4 (Man)3 (Asn)1 <=> (GlcNAc)5 (Man)3 (Asn)1. UDP-N-acetyl-D-glucosamine + G00015 <=> UDP + G00020 (R05987, EC 2.4.1.145). Catalysed by alpha-1,3-mannosylglycoprotein beta-1,4-N-acetylglucosaminyltransferase A/B: mgat4a (133116453), mgat4b (133124733).
5) (GlcNAc)5 (Man)3 (Asn)1 <=> (GlcNAc)6 (Man)3 (Asn)1. UDP-N-acetyl-D-glucosamine + G00020 <=> UDP + G00021 (R05991, EC 2.4.1.155). Catalysed by alpha-1,3(6)-mannosylglycoprotein beta-1,6-N-acetyl-glucosaminyltransferase: mgat5 (133116810), 133123731; mannosyl alpha-1,6-glycoprotein beta-1,6-N-acetyl-glucosaminyltransferase, isozyme B: mgat5b (133122919).
6) (GlcNAc)6 (Man)3 (Asn)1 <=> (GlcNAc)7 (Man)3 (Asn)1. UDP-N-acetyl-D-glucosamine + G00021 <=> UDP + G00022 (R05992, EC 2.4.1.201). Catalysed by alpha-1,3-mannosylglycoprotein beta-1,4-N-acetylglucosaminyltransferase C: 133119271.
7) From the product of step 2: (GlcNAc)4 (Man)3 (Asn)1 <=> Core fucose. GDP-L-fucose + G00015 <=> GDP + Core fucose (R05988, EC 2.4.1.68). Catalysed by glycoprotein 6-alpha-L-fucosyltransferase: 133132133.
8) Core fucose <=> (Gal)2 (GlcNAc)4 (LFuc)1 (Man)3 (Asn)1. 2 UDP-D-galactose + Core fucose <=> 2 UDP + G00017 (R05989, EC 2.4.1.38). Catalysed by beta-1,4-galactosyltransferase 1: 133130289, b4galt1l (133135320); beta-1,4-galactosyltransferase 2: b4galt2 (133129269); beta-1,4-galactosyltransferase 3: b4galt3 (133110220), si:dkey-199f5.8 (133128137), 133138717.
9) (Gal)2 (GlcNAc)4 (LFuc)1 (Man)3 (Asn)1 <=> DS 3. 2 CMP-N-acetylneuraminate + G00017 <=> 2 CMP + DS 3 (R05990, EC 2.4.3.1). Catalysed by beta-galactoside alpha-2,6-sialyltransferase (sialyltransferase 1): st6gal1 (133132388).

Adenine ribonucleotide degradation, AMP => Urate (module M00958, complete in this genome)
1) AMP <=> IMP. AMP + H2O <=> IMP + Ammonia (R00181, EC 3.5.4.6). Catalysed by AMP deaminase: 133109733, ampd3a (133130176), ampd2b (133138870), ampd1 (133139010).
2) IMP <=> Inosine. IMP + H2O <=> Inosine + Orthophosphate (R01126, EC 3.1.3.5). Catalysed by 5'-nucleotidase: 133108227, 133109291, 133111745, nt5c2a (133118124), nt5c2b (133120910), 133122735, 133128607, nt5c1ba (133128737), 133136945, 133136956, nt5c1aa (133137882), 133140434, 133140448, 133140563, 133142420; 5'-nucleotidase: 133107840, 133128675.
3) From the substrate of step 1: AMP <=> Adenosine. AMP + H2O <=> Adenosine + Orthophosphate (R00183, EC 3.1.3.5). Catalysed by 5'-nucleotidase: 133108227, 133109291, 133111745, nt5c2a, nt5c2b, 133122735, 133128607, nt5c1ba, 133136945, 133136956, nt5c1aa, 133140434, 133140448, 133140563, 133142420; 5'-nucleotidase: 133107840, 133128675.
4) Adenosine <=> Inosine. Adenosine + H2O <=> Inosine + Ammonia (R01560, EC 3.5.4.4). Catalysed by purine-nucleoside/S-methyl-5'-thioadenosine phosphorylase / adenosine deaminase: lacc1.
5) Inosine <=> Hypoxanthine. Inosine + Orthophosphate <=> Hypoxanthine + alpha-D-Ribose 1-phosphate (R01863, EC 2.4.2.1). Catalysed by purine-nucleoside phosphorylase: pnp4a (133110405), pnp6 (133130913), pnp5a (133137064), pnp4b (133139413); purine-nucleoside/S-methyl-5'-thioadenosine phosphorylase / adenosine deaminase: lacc1.
6) Hypoxanthine <=> Xanthine. Hypoxanthine + NAD+ + H2O <=> Xanthine + NADH + H+ (R01768, EC 1.17.1.4). Catalysed by xanthine dehydrogenase/oxidase: xdh (133139114). Alternatively: Hypoxanthine + Oxygen + H2O <=> Xanthine + Hydrogen peroxide (R01769, EC 1.17.3.2). Catalysed by xanthine dehydrogenase/oxidase: xdh.
7) Xanthine <=> Urate. Xanthine + NAD+ + H2O <=> Urate + NADH + H+ (R02103, EC 1.17.1.4). Catalysed by xanthine dehydrogenase/oxidase: xdh. Alternatively: Xanthine + H2O + Oxygen <=> Urate + Hydrogen peroxide (R02107, EC 1.17.3.2). Catalysed by xanthine dehydrogenase/oxidase: xdh.

Deoxyribonucleotide biosynthesis, ADP/GDP/CDP/UDP => dATP/dGTP/dCTP/dUTP (module M00053, complete in this genome)
1) ADP <=> dADP. dADP + Thioredoxin disulfide + H2O <=> Thioredoxin + ADP (R02017, EC 1.17.4.1). Catalysed by ribonucleoside-diphosphate reductase subunit M1: rrm1 (133132538); ribonucleoside-diphosphate reductase subunit M2: 133128487, rrm2b (133136481).
2) dADP <=> dATP. ATP + dADP <=> ADP + dATP (R01137, EC 2.7.4.6). Catalysed by nucleoside-diphosphate kinase: 133114447, nme3 (133114756), nme4 (133115170), nme7 (133116220), nme2a (133119292), 133121657, nme6 (133128757); adenylate/nucleoside-diphosphate kinase: ak9 (133128224).
3) New starting compound: GDP <=> dGDP. dGDP + Thioredoxin disulfide + H2O <=> GDP + Thioredoxin (R02019, EC 1.17.4.1). Catalysed by ribonucleoside-diphosphate reductase subunit M1: rrm1; ribonucleoside-diphosphate reductase subunit M2: 133128487, rrm2b.
4) dGDP <=> dGTP. ATP + dGDP <=> ADP + dGTP (R01857, EC 2.7.4.6). Catalysed by nucleoside-diphosphate kinase: 133114447, nme3, nme4, nme7, nme2a, 133121657, nme6; adenylate/nucleoside-diphosphate kinase: ak9.
5) New starting compound: CDP <=> dCDP. dCDP + Thioredoxin disulfide + H2O <=> Thioredoxin + CDP (R02024, EC 1.17.4.1). Catalysed by ribonucleoside-diphosphate reductase subunit M1: rrm1; ribonucleoside-diphosphate reductase subunit M2: 133128487, rrm2b.
6) dCDP <=> dCTP. ATP + dCDP <=> ADP + dCTP (R02326, EC 2.7.4.6). Catalysed by nucleoside-diphosphate kinase: 133114447, nme3, nme4, nme7, nme2a, 133121657, nme6; adenylate/nucleoside-diphosphate kinase: ak9.
7) New starting compound: UDP <=> dUDP. dUDP + Thioredoxin disulfide + H2O <=> Thioredoxin + UDP (R02018, EC 1.17.4.1). Catalysed by ribonucleoside-diphosphate reductase subunit M1: rrm1; ribonucleoside-diphosphate reductase subunit M2: 133128487, rrm2b.
8) dUDP <=> dUTP. ATP + dUDP <=> ADP + dUTP (R02331, EC 2.7.4.6). Catalysed by nucleoside-diphosphate kinase: 133114447, nme3, nme4, nme7, nme2a, 133121657, nme6; adenylate/nucleoside-diphosphate kinase: ak9.

Citrate cycle, first carbon oxidation, oxaloacetate => 2-oxoglutarate (module M00010, complete in this genome)
1) Oxaloacetate + Acetyl-CoA <=> Citrate. Citrate + CoA <=> Acetyl-CoA + H2O + Oxaloacetate (R00351, EC 2.3.3.1). Catalysed by citrate synthase: cs (133138432).
2) Citrate <=> Isocitrate. Citrate <=> cis-Aconitate + H2O (R01325, EC 4.2.1.3). Catalysed by aconitate hydratase: 133114623, aco2 (133122344), aco1 (133135263). Then: Isocitrate <=> cis-Aconitate + H2O (R01900, EC 4.2.1.3). Catalysed by aconitate hydratase: 133114623, aco2, aco1. Alternatively: Citrate <=> Isocitrate (R01324, EC 4.2.1.3). Catalysed by aconitate hydratase: 133114623, aco2, aco1.
3) Isocitrate <=> 2-Oxoglutarate. Isocitrate + NADP+ <=> Oxalosuccinate + NADPH + H+ (R01899, EC 1.1.1.42). Catalysed by isocitrate dehydrogenase: idh2 (133111666), 133116163, idh1 (133124255). Then: Oxalosuccinate <=> 2-Oxoglutarate + CO2 (R00268, EC 1.1.1.42). Catalysed by isocitrate dehydrogenase: idh2, 133116163, idh1. Alternatively: Isocitrate + NADP+ <=> 2-Oxoglutarate + CO2 + NADPH + H+ (R00267, EC 1.1.1.42). Catalysed by isocitrate dehydrogenase: idh2, 133116163, idh1. Alternatively: Isocitrate + NAD+ <=> 2-Oxoglutarate + CO2 + NADH + H+ (R00709, EC 1.1.1.41). Catalysed by isocitrate dehydrogenase (NAD+): idh3a (133111558), 133131267, idh3g (133139077), idh3b (133141830).

Glucuronate pathway (uronate pathway) (module M00014, complete in this genome)
1) UDP-glucose <=> UDP-glucuronate. UDP-glucose + H2O + 2 NAD+ <=> UDP-glucuronate + 2 NADH + 2 H+ (R00286, EC 1.1.1.22). Catalysed by UDPglucose 6-dehydrogenase: 133124065, ugdh (133130727), 133133115.
2) UDP-glucuronate <=> beta-D-Glucuronoside. UDP-glucuronate + ROH <=> UDP + beta-D-Glucuronoside (R01383, EC 2.4.1.17). Catalysed by glucuronosyltransferase: 133111191, 133111193, 133111194, 133111195, 133111291, 133111292, 133111333, 133111452, 133111535, 133122209, ugt1b1 (133124068), ugt5g1 (133124367), 133130398, 133131229, ugt5e1 (133139363), 133142297.
3) beta-D-Glucuronoside <=> D-Glucuronate. H2O + beta-D-Glucuronoside <=> D-Glucuronate + Alcohol (R01478, EC 3.2.1.31). Catalysed by beta-glucuronidase: gusb (133132403); klotho: kl (133133163).
4) D-Glucuronate <=> L-Gulonate. L-Gulonate + NADP+ <=> D-Glucuronate + NADPH + H+ (R01481, EC 1.1.1.2). Catalysed by alcohol dehydrogenase (NADP+): akr1a1b (133125860), akr1a1a (133140424).
5) L-Gulonate <=> 3-Dehydro-L-gulonate. L-Gulonate + NAD+ <=> 3-Dehydro-L-gulonate + NADH + H+ (R02640, EC 1.1.1.45). Catalysed by L-gulonate 3-dehydrogenase: cryl1 (133116686), 133124087.
6) 3-Dehydro-L-gulonate <=> L-Xylulose. Reaction R01905. No gene is listed for this step.
7) L-Xylulose <=> Xylitol. Xylitol + NADP+ <=> L-Xylulose + NADPH + H+ (R01904, EC 1.1.1.10). Catalysed by L-xylulose reductase: dcxr (133122169).
8) Xylitol <=> D-Xylulose. Xylitol + NAD+ <=> D-Xylulose + NADH + H+ (R01896, EC 1.1.1.14). Catalysed by L-iditol 2-dehydrogenase: sord (133130804).
9) D-Xylulose <=> D-Xylulose 5-phosphate. ATP + D-Xylulose <=> ADP + D-Xylulose 5-phosphate (R01639, EC 2.7.1.17). Catalysed by xylulokinase: xylb (133126541).

Heparan sulfate degradation (module M00078, complete in this genome)
1) Heparan sulfate <=> (GlcA)2 (GlcN)1 (GlcNAc)1 (LIdoA)1 (S)4. Heparan sulfate + H2O <=> Heparan sulfate + G13034 (R07811, EC 3.2.1.166, 3.2.1.-). Catalysed by heparanase: hpse (133105670); heparanase 2: hpse2 (133118655).
2) (GlcA)2 (GlcN)1 (GlcNAc)1 (LIdoA)1 (S)4 <=> (GlcA)2 (GlcN)1 (GlcNAc)1 (LIdoA)1 (S)3. G13034 + H2O <=> G13035 + Sulfate (R07812, EC 3.1.6.13). Catalysed by iduronate 2-sulfatase: ids (133124132).
3) (GlcA)2 (GlcN)1 (GlcNAc)1 (LIdoA)1 (S)3 <=> (GlcA)2 (GlcN)1 (GlcNAc)1 (S)3. G13035 + H2O <=> G13036 + L-Iduronic acid (R07813, EC 3.2.1.76). Catalysed by L-iduronidase: idua (133141248).
4) (GlcA)2 (GlcN)1 (GlcNAc)1 (S)3 <=> (GlcA)2 (GlcN)1 (GlcNAc)1 (S)2. G13036 + H2O <=> G13037 + Sulfate (R07814, EC 3.10.1.1). Catalysed by N-sulfoglucosamine sulfohydrolase: sgsh (133121591).
5) (GlcA)2 (GlcN)1 (GlcNAc)1 (S)2 <=> (GlcA)2 (GlcNAc)2 (S)2. Acetyl-CoA + G13037 <=> CoA + G13038 (R07815, EC 2.3.1.78). Catalysed by heparan-alpha-glucosaminide N-acetyltransferase: si:dkey-192p21.6 (133118569), hgsnat (133130740).
6) (GlcA)2 (GlcNAc)2 (S)2 <=> (GlcA)2 (GlcNAc)1 (S)2. G13038 + H2O <=> G13039 + N-Acetyl-D-glucosamine (R07816, EC 3.2.1.50). Catalysed by alpha-N-acetylglucosaminidase: naglu (133122761).
7) (GlcA)2 (GlcNAc)1 (S)2 <=> (GlcA)2 (GlcNAc)1 (S)1. Reaction R07817. No gene is listed for this step.
8) (GlcA)2 (GlcNAc)1 (S)1 <=> (GlcA)1 (GlcNAc)1 (S)1. G13040 + H2O <=> G09660 + D-Glucuronate (R07818, EC 3.2.1.31). Catalysed by beta-glucuronidase: gusb.
9) (GlcA)1 (GlcNAc)1 (S)1 <=> (GlcA)1 (GlcNAc)1. G09660 + H2O <=> G02632 + Sulfate (R07819, EC 3.1.6.14). Catalysed by N-acetylglucosamine-6-sulfatase: gnsa (133135650), 133141006, gnsb (133141921).

beta-Oxidation, peroxisome, VLCFA (module M00861, complete in this genome)
1) (6Z,9Z,12Z,15Z,18Z,21Z)-Tetracosahexaenoyl-CoA => (2E,6Z,9Z,12Z,15Z,18Z,21Z)-Tetracosaheptaenoyl-CoA. (6Z,9Z,12Z,15Z,18Z,21Z)-Tetracosahexaenoyl-CoA + Oxygen <=> (2E,6Z,9Z,12Z,15Z,18Z,21Z)-Tetracosaheptaenoyl-CoA + Hydrogen peroxide (R07934, EC 1.3.3.6). Catalysed by acyl-CoA oxidase: acox1, acox3.
2) (2E,6Z,9Z,12Z,15Z,18Z,21Z)-Tetracosaheptaenoyl-CoA => (3R,6Z,9Z,12Z,15Z,18Z,21Z)-3-Hydroxytetracosahexaenoyl-CoA. (3R,6Z,9Z,12Z,15Z,18Z,21Z)-3-Hydroxytetracosahexaenoyl-CoA <=> (2E,6Z,9Z,12Z,15Z,18Z,21Z)-Tetracosaheptaenoyl-CoA + H2O (R07935, EC 4.2.1.119). Catalysed by (3R)-3-hydroxyacyl-CoA dehydrogenase / 3a,7a,12a-trihydroxy-5b-cholest-24-enoyl-CoA hydratase / enoyl-CoA hydratase 2: hsd17b4 (133140704).
3) (3R,6Z,9Z,12Z,15Z,18Z,21Z)-3-Hydroxytetracosahexaenoyl-CoA => (6Z,9Z,12Z,15Z,18Z,21Z)-3-Oxotetracosahexaenoyl-CoA. (3R,6Z,9Z,12Z,15Z,18Z,21Z)-3-Hydroxytetracosahexaenoyl-CoA + NAD+ <=> (6Z,9Z,12Z,15Z,18Z,21Z)-3-Oxotetracosahexaenoyl-CoA + NADH + H+ (R07936, EC 1.1.1.-). Catalysed by (3R)-3-hydroxyacyl-CoA dehydrogenase / 3a,7a,12a-trihydroxy-5b-cholest-24-enoyl-CoA hydratase / enoyl-CoA hydratase 2: hsd17b4.
